One subsystem of KBase model GCF_000023445.1, a genome-scale metabolic model of Maridesulfovibrio salexigens DSM 2638: 7 reactions and 8 genes.
The model file names no subsystems; reactions are grouped by the subsystem or pathway that their identifiers have in BiGG, VMH, KEGG or MetaCyc, so a group may be only a fragment of its pathway.

- Glucose-1-phosphate + TTP ⇌ PPi + dTDPglucose in the cytosol. dTTP:alpha-D-glucose-1-phosphate thymidylyltransferase (EC 2.7.7.24), encoded by DESAL_RS13260. KEGG R02328.
- dTDPglucose → H2O + dTDP-4-oxo-6-deoxy-D-glucose in the cytosol. dTDPglucose 4,6-hydro-lyase (EC 4.2.1.46), encoded by DESAL_RS08240. KEGG R06513.
- dTDP-4-oxo-6-deoxy-D-glucose ⇌ dTDP-4-oxo-L-rhamnose in the cytosol. dTDP-4-dehydro-6-deoxy-D-glucose 3,5-epimerase (EC 5.1.3.13), encoded by DESAL_RS05245. KEGG R06514.
- NADP + dTDP-rhamnose ⇌ NADPH + H+ + dTDP-4-oxo-L-rhamnose in the cytosol. dTDP-6-deoxy-L-mannose:NADP+ 4-oxidoreductase (EC 1.1.1.133), encoded by DESAL_RS08235 and DESAL_RS02775. KEGG R02777.
- H2O + Inositol 3-phosphate → Phosphate + L-Inositol in the cytosol. 1D-myo-Inositol 3-phosphate phosphohydrolase (EC 3.1.3.25), encoded by DESAL_RS09685. KEGG R01187.
- NAD + L-Inositol ⇌ NADH + H+ + 2-Inosose in the cytosol. myo-Inositol:NAD+ 2-oxidoreductase (EC 1.1.1.18), encoded by DESAL_RS18555. KEGG R01183.
- ATP + D-Glucose ⇌ ADP + H+ + D-glucose-6-phosphate in the cytosol. ATP:D-glucose 6-phosphotransferase (EC 2.7.1.1, 2.7.1.2), encoded by DESAL_RS12370. KEGG R00299.

Genes: DESAL_RS05245, DESAL_RS08240, DESAL_RS18555, DESAL_RS13260, DESAL_RS09685, DESAL_RS12370, DESAL_RS08235, DESAL_RS02775

Subsystem: Streptomycin biosynthesis